Lactobacillus rhamnosus L34 (Tjmoutinho/Lactobacillus): Starch and sucrose metabolism
Organism: Lacticaseibacillus rhamnosus
12 reactions and 16 genes.
The model file names no subsystems; reactions are grouped by the subsystem or pathway that their identifiers have in BiGG, VMH, KEGG or MetaCyc, so a group may be only a fragment of its pathway.

- ATP + Glucose-1-phosphate <=> PPi + ADPglucose in the cytosol. ATP:alpha-D-glucose-1-phosphate adenylyltransferase (EC 2.7.7.27), encoded by 1390384_._3_._peg_._1206 and 1390384_._3_._peg_._1207.
- Phosphate + TRHL <=> D-Glucose + beta-D-Glucose 1-phosphate in the cytosol. alpha,alpha-Trehalose:orthophosphate beta-D-glucosyltransferase (EC 2.4.1.64), encoded by 1390384_._3_._peg_._1843 or 1390384_._3_._peg_._893.
- Phosphate + Maltose <=> D-Glucose + beta-D-Glucose 1-phosphate in the cytosol. Maltose:phosphate 1-beta-D-glucosyltransferase (EC 2.4.1.8), encoded by 1390384_._3_._peg_._1843 or 1390384_._3_._peg_._893.
- H2O + Trehalose 6-phosphate <=> D-Glucose + D-glucose-6-phosphate in the cytosol. alpha,alpha-Trehalose-6-phosphate phosphoglucohydrolase (EC 3.2.1.122, 3.2.1.93), encoded by 1390384_._3_._peg_._2625 or 1390384_._3_._peg_._2705.
- H2O + Amylotriose <=> D-Glucose + Maltose in the cytosol. Maltodextrin glucosidase (maltotriose) (EC 2.4.1.8, 3.2.1.20), encoded by 1390384_._3_._peg_._1845 or 1390384_._3_._peg_._1926.
- H2O + Starch <=> D-Glucose + Amylose in the cytosol. Dextrin 6-alpha-D-glucanohydrolase (EC 3.2.1.33), encoded by 1390384_._3_._peg_._1939.
- H2O + TRHL <=> 2 D-Glucose in the cytosol. alpha,alpha-Trehalose glucohydrolase (EC 3.2.1.28), encoded by 1390384_._3_._peg_._2220.
- H2O + Maltose => 2 D-Glucose in the cytosol. maltose glucohydrolase (EC 3.2.1.20), encoded by (1390384_._3_._peg_._1845 or 1390384_._3_._peg_._1926) or 1390384_._3_._peg_._2623 or 1390384_._3_._peg_._2265.
- beta-D-Glucose 1-phosphate <=> beta-D-Glucose 6-phosphate in the cytosol. beta-D-Glucose 1-phosphate 1,6-phosphomutase (EC 5.4.2.6), encoded by (1390384_._3_._peg_._1842 or 1390384_._3_._peg_._892) or (1390384_._3_._peg_._1842 or 1390384_._3_._peg_._892).
- H2O + CELB => 2 beta-D-Glucose in the cytosol. cellobiose glucohydrolase (EC 3.2.1.21), encoded by 1390384_._3_._peg_._2786.
- H+ + Glucose-1-phosphate + 1,3-Bisphospho-D-glycerate <=> 3-Phosphoglycerate + alpha-D-glucose-1,6-biphosphate in the cytosol. 3-phospho-D-glyceroyl-phosphate:alpha-D-glucose-1-phosphate 6-phosphotransferase (EC 2.7.1.106), encoded by 1390384_._3_._peg_._476.
- H2O + CELB => 2 D-Glucose in the cytosol. cellobiose glucohydrolase (EC 3.2.1.21, 3.2.1.74), encoded by 1390384_._3_._peg_._2786.